Allomuricauda_algicola (AuReMe/HoloInteract): coenzyme A biosynthesis II (eukaryotic)
Organism: Flagellimonas algicola
3 reactions and 3 genes.

1. bifunctional phosphopantothenoylcysteine decarboxylase/phosphopantothenate--cysteine ligase CoaBC
   H+ + (R)-4'-phosphopantothenoyl-L-cysteine -> 4'-phosphopantetheine + CO2  (cytosol)
   Genes: FGG15_RS04510

2. pantetheine-phosphate adenylyltransferase
   H+ + 4'-phosphopantetheine + ATP -> 3'-dephospho-CoA + diphosphate  (cytosol)
   Genes: FGG15_RS19330

3. dephospho-CoA kinase
   3'-dephospho-CoA + ATP -> ADP + H+ + coenzyme A  (cytosol)
   Genes: FGG15_RS04480

Genes: FGG15_RS04480, FGG15_RS04510, FGG15_RS19330